KBase model GCF_000012085.2: Exchange and demand reactions
Organism: Borrelia turicatae 91E135
67 reactions.

Boundary reactions, extracellular space, leaves the system: CO2; Gly-Gln; Butyro-betaine; L-Arginine; Gly-Tyr; Gly-Phe; ARSENOBETAINE; Galactose; Ornithine; ala-L-asp-L; Glycerol-3-phosphate; Thyminose; Gly-Cys; BET; ala-L-glu-L; Gly-Leu; Salicin; Sorbitol; Dulcose; D-Mannose; gly-glu-L; D-Mannitol; Sucrose; met-L-ala-L; L-Lactate; Maltose; HYXN; Ala-His; Ursin; Gly-Met; Cys-Gly; Spermidine; ala-L-Thr-L; crotonobetaine; D-Ribose; Ala-Gln; gly-pro-L; L-alanylglycine; Ala-Leu; chromate; Glycerol; gly-asn-L; GLUM; gly-asp-L; Putrescine; TRHL; N-Acetyl-D-glucosamine; PAN; D-Fructose.

Boundary reactions, extracellular space, both ways: Co2+; Mg; Zn2+; Mn2+; Cl-; fe3; D-Glucose; NH3; Na+; Phosphate; Ca2+; K+; O2; H+; H2O; Sulfate; Cu2+.

Boundary reactions, cytosol, leaves the system: Biomass.